# Fatty acid degradation - Vibrio sp. MA40-2
KEGG pathway via00071
Organism: Vibrio sp. MA40-2
Genes are placed on KEGG's reference pathway by orthology. The organism may not use every step.
Only part of this genome's gene assignments is listed here.
Class: Metabolism > Lipid metabolism

[beta-Oxidation (module M00087, partly present)]
1) Palmitoyl-CoA => trans-Hexadec-2-enoyl-CoA. Palmitoyl-CoA + FAD <=> trans-Hexadec-2-enoyl-CoA + FADH2 (R01279, EC 1.3.99.-). Catalysed by acyl-CoA dehydrogenase: ACLKML_18085.
2) trans-Hexadec-2-enoyl-CoA <=> (S)-3-Hydroxyhexadecanoyl-CoA. Reaction R04738.
3) (S)-3-Hydroxyhexadecanoyl-CoA <=> 3-Oxopalmitoyl-CoA. Reaction R04737.
4) 3-Oxopalmitoyl-CoA <=> Tetradecanoyl-CoA + Acetyl-CoA. Tetradecanoyl-CoA + Acetyl-CoA <=> CoA + 3-Oxopalmitoyl-CoA (R03991, EC 2.3.1.16). Catalysed by acetyl-CoA acyltransferase: fadI (ACLKML_07875), fadA (ACLKML_11860).
5) Tetradecanoyl-CoA => trans-Tetradec-2-enoyl-CoA. Tetradecanoyl-CoA + FAD <=> trans-Tetradec-2-enoyl-CoA + FADH2 (R03990, EC 1.3.99.-). Catalysed by acyl-CoA dehydrogenase: ACLKML_18085.
6) trans-Tetradec-2-enoyl-CoA <=> (S)-3-Hydroxytetradecanoyl-CoA. Reaction R04740.
7) (S)-3-Hydroxytetradecanoyl-CoA <=> 3-Oxotetradecanoyl-CoA. Reaction R04739.
8) 3-Oxotetradecanoyl-CoA <=> Lauroyl-CoA + Acetyl-CoA. Lauroyl-CoA + Acetyl-CoA <=> CoA + 3-Oxotetradecanoyl-CoA (R03858, EC 2.3.1.16). Catalysed by acetyl-CoA acyltransferase: fadI, fadA.
9) Lauroyl-CoA => 2-trans-Dodecenoyl-CoA. Lauroyl-CoA + FAD <=> 2-trans-Dodecenoyl-CoA + FADH2 (R03857, EC 1.3.99.-). Catalysed by acyl-CoA dehydrogenase: ACLKML_18085.
10) 2-trans-Dodecenoyl-CoA <=> (S)-3-Hydroxydodecanoyl-CoA. Reaction R04170.
11) (S)-3-Hydroxydodecanoyl-CoA <=> 3-Oxododecanoyl-CoA. Reaction R04741.
12) 3-Oxododecanoyl-CoA <=> Decanoyl-CoA + Acetyl-CoA. Decanoyl-CoA + Acetyl-CoA <=> CoA + 3-Oxododecanoyl-CoA (R04742, EC 2.3.1.16). Catalysed by acetyl-CoA acyltransferase: fadI, fadA.
13) Decanoyl-CoA => trans-Dec-2-enoyl-CoA. Decanoyl-CoA + FAD <=> trans-Dec-2-enoyl-CoA + FADH2 (R04754, EC 1.3.99.-). Catalysed by acyl-CoA dehydrogenase: ACLKML_18085.
14) trans-Dec-2-enoyl-CoA <=> (S)-Hydroxydecanoyl-CoA. Reaction R04744.
15) (S)-Hydroxydecanoyl-CoA <=> 3-Oxodecanoyl-CoA. Reaction R04743.
16) 3-Oxodecanoyl-CoA <=> Octanoyl-CoA + Acetyl-CoA. Octanoyl-CoA + Acetyl-CoA <=> CoA + 3-Oxodecanoyl-CoA (R03778, EC 2.3.1.16). Catalysed by acetyl-CoA acyltransferase: fadI, fadA.
17) Octanoyl-CoA => trans-Oct-2-enoyl-CoA. Octanoyl-CoA + FAD <=> trans-Oct-2-enoyl-CoA + FADH2 (R03777, EC 1.3.99.-). Catalysed by acyl-CoA dehydrogenase: ACLKML_18085.
18) trans-Oct-2-enoyl-CoA <=> (S)-3-Hydroxyoctanoyl-CoA. Reaction R04746.
19) (S)-3-Hydroxyoctanoyl-CoA <=> 3-Oxooctanoyl-CoA. Reaction R04745.
20) 3-Oxooctanoyl-CoA <=> Hexanoyl-CoA + Acetyl-CoA. Hexanoyl-CoA + Acetyl-CoA <=> CoA + 3-Oxooctanoyl-CoA (R04747, EC 2.3.1.16). Catalysed by acetyl-CoA acyltransferase: fadI, fadA.
21) Hexanoyl-CoA => trans-Hex-2-enoyl-CoA. Hexanoyl-CoA + FAD <=> trans-Hex-2-enoyl-CoA + FADH2 (R04751, EC 1.3.99.-). Catalysed by acyl-CoA dehydrogenase: ACLKML_18085.
22) trans-Hex-2-enoyl-CoA <=> (S)-Hydroxyhexanoyl-CoA. Reaction R04749.
23) (S)-Hydroxyhexanoyl-CoA <=> 3-Oxohexanoyl-CoA. Reaction R04748.
24) 3-Oxohexanoyl-CoA <=> Butanoyl-CoA + Acetyl-CoA. Acetyl-CoA + Butanoyl-CoA <=> CoA + 3-Oxohexanoyl-CoA (R01177, EC 2.3.1.16). Catalysed by acetyl-CoA acyltransferase: fadI, fadA.
25) Butanoyl-CoA => Crotonoyl-CoA. Butanoyl-CoA + FAD <=> FADH2 + Crotonoyl-CoA (R01175, EC 1.3.99.-). Catalysed by acyl-CoA dehydrogenase: ACLKML_18085.
26) Crotonoyl-CoA <=> (S)-3-Hydroxybutanoyl-CoA. Reaction R03026.
27) (S)-3-Hydroxybutanoyl-CoA <=> Acetoacetyl-CoA. Reaction R01975.
28) Acetoacetyl-CoA <=> Acetyl-CoA. 2 Acetyl-CoA <=> CoA + Acetoacetyl-CoA (R00238, EC 2.3.1.16). Catalysed by acetyl-CoA acyltransferase: fadI, fadA.

[Further reactions]
* Primary alcohol <=> Aldehyde. Primary alcohol + NAD+ <=> Aldehyde + NADH + H+ (R00623, EC 1.1.1.1). Catalysed by acetaldehyde dehydrogenase / alcohol dehydrogenase: adhE (ACLKML_07610).
